One subsystem of SRR9206185.asm1 (Gibbons-Lab/2021_microbiome_course_data), a genome-scale metabolic model of an organism or community that the file does not name: 6 reactions and 9 genes.
The model file names no subsystems; reactions are grouped by the subsystem or pathway that their identifiers have in BiGG, VMH, KEGG or MetaCyc, so a group may be only a fragment of its pathway.

1. CHOLD3
   Choline + Nicotinamide adenine dinucleotide phosphate → Betaine aldehyde + H+ + Nicotinamide adenine dinucleotide phosphate - reduced  (cytosol)
   Genes: k141_128_273

2. Glycine-cleavage complex, EC 1.4.4.2
   Glycine + H+ + Lipoylprotein S2X → S Aminomethyldihydrolipoylprotein CH6NS2X + CO2  (cytosol)
   Genes: k141_2_129 or (k141_154_6 and k141_2_129) or (k141_28_4 and k141_2_129 and k141_99_72)

3. 2-Oxobutanoate dehydrogenase, cytosolic
   2-Oxobutanoate + Coenzyme A + Nicotinamide adenine dinucleotide → CO2 + Nicotinamide adenine dinucleotide - reduced + Propanoyl-CoA  (cytosol)
   Genes: (k141_140_31 and k141_33_29) or (k141_33_29 and k141_99_72)

4. SERDA
   L-Serine → 2-aminoprop-2-enoate + H2O + H+  (cytosol)
   Genes: k141_59_20

5. APDH
   2-aminoprop-2-enoate + H2O + H+ → Ammonium + Pyruvate  (cytosol)

6. Serine racemase, EC 5.1.1.10, 5.1.1.18
   L-Serine ⇌ D-Serine  (cytosol)
   Genes: k141_159_40

Genes: k141_128_273, k141_2_129, k141_154_6, k141_28_4, k141_99_72, k141_140_31, k141_33_29, k141_59_20, k141_159_40

Subsystem: Glycine, serine and threonine metabolism